ClAceto2 (MartinsMednis/ModeRator): Galactose metabolism|galactose metabolism
Organism: Clostridium acetobutylicum ATCC 824
7 reactions and 5 genes.

reaction | equation | compartment | EC | gene rule | PMID
R00801: sucrose glucohydrolase | H2O + Sucrose ⇌ D-Glucose + D-Fructose | cytoplasm | 3.2.1.20 | CAC2891 | -
R02410: Raffinose fructohydrolase | H2O + Raffinose ⇌ D-Fructose + Melibiose | cytoplasm | 3.2.1.26 | CAC0425 | -
R03635: Stachyose fructohydrolase | H2O + Stachyose ⇌ D-Fructose + D-Gal alpha 1->6D-Gal alpha 1->6D-Glucose | cytoplasm | 3.2.1.26 | CAC0425 | -
R04393: Protein-N(pai)-phosphohistidine:sugar N(pai)-phosphotransferase | Lactose + Protein N(pi)-phospho-L-histidine ⇌ Lactose 6-phosphate + Protein histidine | cytoplasm | 2.7.1.69 | CAC2964|CAC2965 | -
R05570: Protein-N(pai)-phosphohistidine:sugar N(pai)-phosphotransferase | Galactitol + Protein N(pi)-phospho-L-histidine ⇌ Galactitol 1-phosphate + Protein histidine | cytoplasm | 2.7.1.69 | CAC2956|CAC2957|CAC2958 | -
R08366: Protein-N(pai)-phosphohistidine:N-Acetyl-D-galactosamine | N-Acetyl-D-galactosamine + Protein N(pi)-phospho-L-histidine ⇌ Protein histidine + N-Acetyl-D-galactosamine 6-phosphate | cytoplasm | 2.7.1.69 | CAC1457 | -
R08367: Protein-N(pai)-phosphohistidine:D-Galactosamine | D-Galactosamine + Protein N(pi)-phospho-L-histidine ⇌ Protein histidine + D-Galactosamine 6-phosphate | cytoplasm | 2.7.1.69 | CAC1457 | -